One subsystem of UTI89 (PaulineGHG/aucomana), a genome-scale metabolic model of an organism or community that the file does not name: 4 reactions and 4 genes.

reaction | equation | compartment | EC | gene rule | PMID
4-hydroxybenzoate decaprenyltransferase | all-trans-decaprenyl diphosphate + 4-Hydroxybenzoate -> 4-hydroxy-3-decaprenylbenzoate + diphosphate | cytosol | - | UTI89_C4610 | -
RXN-9231 | H+ + 4-hydroxy-3-decaprenylbenzoate -> 2-decaprenylphenol + CO2 | cytosol | - | UTI89_C4428 | -
RXN-9232 | H+ + dioxygen + 2-decaprenylphenol + NADPH -> H2O + 3-(all-trans-decaprenyl)benzene-1,2-diol + NADP+ | cytosol | - | UTI89_C4422 | -
3-demethylubiquinone-10 3-O-methyltransferase | S-adenosyl-L-methionine + 3-demethylubiquinol-10 -> H+ + S-adenosyl-L-homocysteine + ubiquinol-10 | cytosol | - | UTI89_C2513 | -

Genes: UTI89_C4610, UTI89_C4428, UTI89_C4422, UTI89_C2513

Subsystem: ubiquinol-10 biosynthesis (prokaryotic)